One subsystem of 2775506928_genes (wtscott31/megasphaera-mjr8396c-gem), a genome-scale metabolic model of Megasphaera sp. MJR8396C: 10 reactions and 3 genes.

1. Acetate:CoA ligase (AMP-forming), EC 6.2.1.1
   ATP + CoA + Acetate → PPi + H+ + AMP + Acetyl-CoA  (cytosol)

2. pyruvate ferredoxin oxidoreductase, EC 1.2.7.1
   H+ + CO2 + Acetyl-CoA + 2 Reducedferredoxin ⇌ Pyruvate + CoA + 2 Oxidizedferredoxin  (cytosol)

3. ATP:acetate phosphotransferase, EC 2.7.2.1
   ATP + Acetate ⇌ ADP + Acetylphosphate  (cytosol)
   Genes: 2776382146

4. ATP:acetate adenylyltransferase, EC 6.2.1.1
   ATP + Acetate → PPi + Acetyl adenylate  (cytosol)

5. acetyl adenylate:CoA acetyltransferase, EC 6.2.1.1
   CoA + Acetyl adenylate → H+ + AMP + Acetyl-CoA  (cytosol)

6. Formate:tetrahydrofolate ligase (ADP-forming), EC 6.3.4.3
   ATP + Formate + Tetrahydrofolate → Phosphate + ADP + 10-Formyltetrahydrofolate  (cytosol)
   Genes: 2776382259

7. 5,10-Methenyltetrahydrofolate 5-hydrolase(decyclizing), EC 3.5.4.9
   H2O + 5-10-Methenyltetrahydrofolate ⇌ H+ + 10-Formyltetrahydrofolate  (cytosol)
   Genes: 2776381712

8. glycine synthase, EC 1.8.1.4
   NAD + Glycine + Tetrahydrofolate → CO2 + NH3 + NADH + 5-10-Methylenetetrahydrofolate  (cytosol)

9. 5,10-methylenetetrahydrofolate:NADP+ oxidoreductase, EC 1.5.1.5
   NADP + 5-10-Methylenetetrahydrofolate ⇌ NADPH + 5-10-Methenyltetrahydrofolate  (cytosol)
   Genes: 2776381712

10. ATP:propanoate phosphotransferase, EC 2.7.2.15, 2.7.2.1
   ATP + Propionate ⇌ ADP + Propionyl phosphate  (cytosol)
   Genes: 2776382146

Genes: 2776382146, 2776382259, 2776381712

Subsystem: reductive glycine pathway of autotrophic CO2 fixation